De Novo Triacylglycerol Biosynthesis TG(20:4(5Z,8Z,11Z,14Z)/16:0/18:4(6Z,9Z,12Z,15Z)) (SMP0024743, PW025618)

Organism: Homo sapiens
Category: Metabolic

Summary
A triglyceride (TG, triacylglycerol, TAG, or triacylglyceride) is an ester derived from glycerol and three fatty acids. Triglycerides are the main constituents of body fat in humans and other animals, as well as vegetable fat. They are also present in the blood to enable the bidirectional transference of adipose fat and blood glucose from the liver, and are a major component of human skin oils. (Wikipedia) De novo biosynthesis of triglycerides is also known as the phosphatidic acid pathway, and it is mainly associated with the liver and adipose tissue. All membrane-localized enzymes are coloured dark green in the image. First, dihydroxyacetone phosphate (or glycerone phosphate) from glycolysis is used by the cytosolic enzyme glycerol-3-phosphate dehydrogenase [NAD(+)] to synthesize sn-glycerol 3-phosphate. Second, the mitochondrial outer membrane enzyme glycerol-3-phosphate acyltransferase esterifies an acyl-group to the sn-1 position of sn-glycerol 3-phosphate to form 1-acyl-sn-glycerol 3-phosphate (lysophosphatidic acid or LPA). The next three steps are localized to the endoplasmic reticulum membrane. The enzyme 1-acyl-sn-glycerol-3-phosphate acyltransferase converts LPA into phosphatidic acid (1,2-diacyl-sn-glycerol 3-phosphate) by esterifying an acyl-group to the sn-2 position of the glycerol backbone. Next, magnesium-dependent phosphatidate phosphatase catalyzes the conversion of phosphatidic acid into diacylglycerol. Last, the enzyme diacylglycerol O-acyltransferase synthesizes triacylglycerol from diacylglycerol and a fatty acyl-CoA.

Reactions and transport
1. NADH + Dihydroxyacetone phosphate + Hydrogen Ion => NAD + Glycerol 3-phosphate; catalysed by Glycerol-3-phosphate dehydrogenase [NAD(+)], cytoplasmic (GPD1)
2. Arachidonyl-CoA + Glycerol 3-phosphate => Coenzyme A + LPA(20:4(5Z,8Z,11Z,14Z)/0:0); catalysed by Glycerol-3-phosphate acyltransferase 1, mitochondrial (GPAM)
3. LPA(20:4(5Z,8Z,11Z,14Z)/0:0) + Palmityl-CoA => Coenzyme A + PA(20:4(5Z,8Z,11Z,14Z)/16:0); catalysed by 1-acyl-sn-glycerol-3-phosphate acyltransferase alpha (AGPAT1)
4. Water + PA(20:4(5Z,8Z,11Z,14Z)/16:0) => DG(20:4(5Z,8Z,11Z,14Z)/16:0/0:0) + Phosphate; catalysed by Phosphatidate phosphatase LPIN1 (LPIN1)
5. DG(20:4(5Z,8Z,11Z,14Z)/16:0/0:0) + Stearidonoyl-CoA => Coenzyme A + TG(20:4(5Z,8Z,11Z,14Z)/16:0/18:4(6Z,9Z,12Z,15Z)); catalysed by Diacylglycerol O-acyltransferase 1 (DGAT1)

Linked pathways
Glycolysis via Dihydroxyacetone phosphate

Proteins
Glycerol-3-phosphate acyltransferase 1, mitochondrial (GPAM, Q9HCL2); Glycerol-3-phosphate dehydrogenase [NAD(+)], cytoplasmic (GPD1, P21695); 1-acyl-sn-glycerol-3-phosphate acyltransferase alpha (AGPAT1, Q99943); Diacylglycerol O-acyltransferase 1 (DGAT1, O75907); Phosphatidate phosphatase LPIN1 (LPIN1, Q14693)

Metabolites
Arachidonyl-CoA; Coenzyme A; DG(20:4(5Z,8Z,11Z,14Z)/16:0/0:0); Dihydroxyacetone phosphate; Glycerol 3-phosphate; Hydrogen Ion; LPA(20:4(5Z,8Z,11Z,14Z)/0:0); NAD; NADH; PA(20:4(5Z,8Z,11Z,14Z)/16:0); Palmityl-CoA; Phosphate; Stearidonoyl-CoA; TG(20:4(5Z,8Z,11Z,14Z)/16:0/18:4(6Z,9Z,12Z,15Z)); Water

References
PMID 18238778, PMID 21873652, PMID 16214399, PMID 8944226, PMID 24549054, PMID 7772607, PMID 14702039, PMID 17974005